One subsystem of iSS1393 (opencobra/cobratoolbox), a genome-scale metabolic model of Mus musculus: 11 reactions and 20 genes.

1. 3-hydroxyisobutyryl-Coenzyme A hydrolase, EC 3.1.2.4
   H2O + 3-hydroxypropanoyl-CoA(4-) → H+ + 3-hydroxypropionate + CoA  (cytosol)
   Genes: Hibch or Hibch

2. aspartate 1-decarboxylase, EC 4.1.1.11, 4.1.1.15
   H+ + L-Aspartate → CO2 + beta-Alanine  (cytosol)
   Genes: Gad1 or Gad1

3. beta-Aminopropion aldehyde:NAD+ oxidoreductase (m)
   H2O + NAD+ + beta-Aminopropion aldehyde → 2 H+ + NADH + beta-Alanine  (mitochondrion)
   Genes: Aldh2 or Aldh4a1 or Aldh4a1 or Aldh1b1

4. 3-Aminopropanoate:2-oxoglutarate aminotransferase (m), EC 2.6.1.19, 2.6.1.55
   2-Oxoglutarate + beta-Alanine ⇌ L-Glutamate + 3-oxopropanoate  (mitochondrion)
   Genes: Abat or Abat

5. Nalpha-(beta-alanyl)-L-histidine hydrolase IR
   H2O + carnosine → beta-Alanine + L-Histidine  (cytosol)
   Genes: Cndp1

6. Propenoyl-CoA hydrolase (m), EC 4.2.1.116, 4.2.1.17
   H2O + acryloyl-CoA(4-) → 3-hydroxypropanoyl-CoA(4-)  (mitochondrion)
   Genes: Auh or Hadhb or Hadha or Echs1

7. Propenoyl-CoA hydrolase (x), EC 4.2.1.116, 4.2.1.17
   H2O + acryloyl-CoA(4-) → 3-hydroxypropanoyl-CoA(4-)  (peroxisome)
   Genes: Ehhadh

8. Spermidine:(acceptor) oxidoreductase
   H2O + O2 + Spermidine → trimethylenediaminium + Hydrogen peroxide + 4-Aminobutanal  (cytosol)

9. 1,3-Diaminopropane:oxygen oxidoreductase (deaminating)
   trimethylenediaminium + H2O + O2 → beta-Aminopropion aldehyde + Hydrogen peroxide + Ammonium  (cytosol)
   Genes: Aoc2 or Aoc2 or Aoc3 or Aoc1

10. beta-Aminopropion aldehyde:NAD+ oxidoreductase
   H2O + beta-Aminopropion aldehyde + NAD+ → 2 H+ + NADH + beta-Alanine  (cytosol)
   Genes: Aldh1a2 or Aldh9a1 or Aldh7a1 or Aldh1a1 or Aldh3a2 or Aldh1a2 or Aldh1a2

11. Aminobutyraldehyde dehydrogenase, EC 1.2.1.-, 1.2.1.19, 1.2.1.3
   H2O + NAD+ + 4-Aminobutanal → 2 H+ + NADH + 4-Aminobutanoate  (cytosol)
   Genes: Aldh9a1

Subsystem: beta-Alanine metabolism